One subsystem of Leptospira_interrogans_serovar_Copenhageni_str._Fiocruz_L1-130_SEED_model (yw595/SEED), a genome-scale metabolic model of Leptospira interrogans serovar Copenhageni: 4 reactions and 5 genes.

reaction | equation | compartment | EC | gene rule | PMID
sedoheptulose 7-phosphate isomerase | Sedoheptulose7-phosphate <-> D-Glycero-D-manno-heptose7-phosphate | cytosol | 5.-.-.- | (peg.1776) or (peg.2138) | -
D-glycero-D-manno-heptose 7-phosphate kinase | ATP + D-Glycero-D-manno-heptose7-phosphate <-> ADP + D-Glycero-D-manno-heptose1-7-bisphosphate | cytosol | 2.7.-.- | peg.1497 and peg.1498 | -
D-glycero-D-manno-hepose 1-phosphate adenyltransferase | ATP + D-Glycero-D-manno-heptose1-phosphate <-> PPi + ADP-D-glycero-D-manno-heptose | cytosol | 2.7.-.- | peg.1497 and peg.1498 | -
ADP-D-glycero-D-manno-heptose 6-epimerase | ADP-D-glycero-D-manno-heptose <-> ADP-L-glycero-D-manno-heptose | cytosol | 5.1.3.20 | peg.1574 | -

Genes: peg.1497, peg.1498, peg.1574, peg.1776, peg.2138

Subsystem: LOS core oligosaccharide biosynthesis